One subsystem of Generated by homology with MetaCyc database (JunGeng/Microbiota-D3), a genome-scale metabolic model of Akkermansia muciniphila: 7 reactions and 7 genes.

1. cob(I)alamin-dependent methionine synthase, EC 2.1.1.13
   5-METHYL-THF-GLU-N + L-homocysteine => L-methionine + H4PteGlun  (system)
   Genes: WP_012420988.1

2. serine hydroxymethyltransferase;5,10-methylenetetrahydrofolate:glycine hydroxymethyltransferase, EC 2.1.2.1
   L-serine + H4PteGlun <=> glycine + (-)CH2H4folate + H2O  (system)
   Genes: rpiB [WP_099421501.1]

3. gcv system;glycine decarboxylase;glycine cleavage complex
   glycine + NAD+ + H4PteGlun <=> ammonium + CO2 + (-)CH2H4folate + NADH  (system)
   Genes: WP_012419499.1 or WP_012419501.1

4. 5,10-methylenetetrahydrofolate reductase;methylene tetrahydrofolate reductase, EC 1.5.1.20
   (-)CH2H4folate + NADH + H+ => 5-METHYL-THF-GLU-N + NAD+  (system)
   Genes: metF [WP_012420096.1]

5. NADP-dependent methylene tetrahydrofolate dehydrogenase;NADP+-dependent methylenetetrahydrofolate dehydrogenase;NADP-dependent methylenetetrahydrofolate dehydrogenase;5,10-methylenetetrahydrofolate:NADP+ oxidoreductase, EC 1.5.1.5
   (-)CH2H4folate + NADP+ <=> 5-10-METHENYL-THF-GLU-N + NADPH  (system)
   Genes: WP_012420676.1

6. methenyl tetrahydrofolate cyclohydrolase;methenyltetrahydrofolate cyclohydrolase;5,10-methenyltetrahydrofolate 5-hydrolase (decyclizing);5,10-methenyl-tetrahydropteroyl-[gamma-Glu] 5-hydrolase (decyclizing), EC 3.5.4.9
   5-10-METHENYL-THF-GLU-N + H2O <=> FORMYL-THF-GLU-N + H+  (system)
   Genes: WP_012420676.1

7. formate--tetrahydrofolate ligase;formate:tetrahydrofolate ligase;formyltetrahydrofolate synthetase;formate:tetrahydropteroylpolyglutamate ligase;formate-tetrahydrofolate ligase, EC 6.3.4.3
   ATP + formate + H4PteGlun <=> ADP + FORMYL-THF-GLU-N + phosphate  (system)
   Genes: WP_042449223.1

Subsystem: folate transformations I